# De Novo Triacylglycerol Biosynthesis TG(a-25:0/i-21:0/i-17:0) (SMP0039541, PW040445)

Organism: Homo sapiens
Category: Metabolic

## Summary
A triglyceride (TG, triacylglycerol, TAG, or triacylglyceride) is an ester derived from glycerol and three fatty acids. Triglycerides are the main constituents of body fat in humans and other animals, as well as vegetable fat. They are also present in the blood to enable the bidirectional transference of adipose fat and blood glucose from the liver, and are a major component of human skin oils. (Wikipedia) De novo biosynthesis of triglycerides is also known as the phosphatidic acid pathway, and it is mainly associated with the liver and adipose tissue. All membrane-localized enzymes are coloured dark green in the image. First, dihydroxyacetone phosphate (or glycerone phosphate) from glycolysis is used by the cytosolic enzyme glycerol-3-phosphate dehydrogenase [NAD(+)] to synthesize sn-glycerol 3-phosphate. Second, the mitochondrial outer membrane enzyme glycerol-3-phosphate acyltransferase esterifies an acyl-group to the sn-1 position of sn-glycerol 3-phosphate to form 1-acyl-sn-glycerol 3-phosphate (lysophosphatidic acid or LPA). The next three steps are localized to the endoplasmic reticulum membrane. The enzyme 1-acyl-sn-glycerol-3-phosphate acyltransferase converts LPA into phosphatidic acid (1,2-diacyl-sn-glycerol 3-phosphate) by esterifying an acyl-group to the sn-2 position of the glycerol backbone. Next, magnesium-dependent phosphatidate phosphatase catalyzes the conversion of phosphatidic acid into diacylglycerol. Last, the enzyme diacylglycerol O-acyltransferase synthesizes triacylglycerol from diacylglycerol and a fatty acyl-CoA.

## Reactions and transport
1. NADH + Dihydroxyacetone phosphate + Hydrogen Ion => NAD + Glycerol 3-phosphate; catalysed by Glycerol-3-phosphate dehydrogenase [NAD(+)], cytoplasmic (GPD1)
2. Anteisopentacosanoyl-CoA + Glycerol 3-phosphate => Coenzyme A + LPA(a-25:0/0:0); catalysed by Glycerol-3-phosphate acyltransferase 1, mitochondrial (GPAM)
3. LPA(a-25:0/0:0) + Isoheneicosanoyl-CoA => Coenzyme A + PA(a-25:0/i-21:0); catalysed by 1-acyl-sn-glycerol-3-phosphate acyltransferase alpha (AGPAT1)
4. PA(a-25:0/i-21:0) + Water => DG(a-25:0/i-21:0/0:0) + Phosphate; catalysed by Phosphatidate phosphatase LPIN1 (LPIN1)
5. DG(a-25:0/i-21:0/0:0) + Isoheptadecanoyl-CoA => Coenzyme A + TG(a-25:0/i-21:0/i-17:0); catalysed by Diacylglycerol O-acyltransferase 1 (DGAT1)

## Linked pathways
Glycolysis via Dihydroxyacetone phosphate

## Proteins
Glycerol-3-phosphate acyltransferase 1, mitochondrial (GPAM, Q9HCL2); Glycerol-3-phosphate dehydrogenase [NAD(+)], cytoplasmic (GPD1, P21695); 1-acyl-sn-glycerol-3-phosphate acyltransferase alpha (AGPAT1, Q99943); Diacylglycerol O-acyltransferase 1 (DGAT1, O75907); Phosphatidate phosphatase LPIN1 (LPIN1, Q14693)

## Metabolites
Anteisopentacosanoyl-CoA; Coenzyme A; DG(a-25:0/i-21:0/0:0); Dihydroxyacetone phosphate; Glycerol 3-phosphate; Hydrogen Ion; Isoheneicosanoyl-CoA; Isoheptadecanoyl-CoA; LPA(a-25:0/0:0); NAD; NADH; PA(a-25:0/i-21:0); Phosphate; TG(a-25:0/i-21:0/i-17:0); Water

## References
PMID 18238778, PMID 21873652, PMID 16214399, PMID 8944226, PMID 24549054, PMID 7772607, PMID 14702039, PMID 17974005